Lactobacillus paracasei subsp. paracasei Lpp43 (Tjmoutinho/Lactobacillus): Lysine biosynthesis
Organism: Lacticaseibacillus paracasei subsp. paracasei Lpp43
8 reactions and 6 genes.
The model file names no subsystems; reactions are grouped by the subsystem or pathway that their identifiers have in BiGG, VMH, KEGG or MetaCyc, so a group may be only a fragment of its pathway.

1. Acetyl-L,L-diaminopimelate aminotransferase, EC 2.6.1.-
   2-Oxoglutarate + N-acetyl-LL-2,6-diaminopimelate <=> L-Glutamate + L-2-Acetamido-6-oxopimelate  (cytosol)
   Genes: 1256212_._3_._peg_._1254 or 1256212_._3_._peg_._2958

2. Acetyl-CoA:L-2,3,4,5-tetrahydrodipicolinate N2-acetyltransferase, EC 2.3.1.89
   H2O + Acetyl-CoA + tetrahydrodipicolinate <=> CoA + L-2-Acetamido-6-oxopimelate  (cytosol)
   Genes: 1256212_._3_._peg_._2155

3. N6-Acetyl-LL-2,6-diaminoheptanedioate amidohydrolase, EC 3.5.1.47
   H2O + N-acetyl-LL-2,6-diaminopimelate <=> Acetate + LL-2,6-Diaminopimelate  (cytosol)
   Genes: 1256212_._3_._peg_._2154

4. LL-2,6-Diaminoheptanedioate 2-epimerase, EC 5.1.1.7
   LL-2,6-Diaminopimelate <=> meso-2,6-Diaminopimelate  (cytosol)
   Genes: 1256212_._3_._peg_._2158

5. meso-2,6-diaminoheptanedioate carboxy-lyase (L-lysine-forming), EC 4.1.1.20
   H+ + meso-2,6-Diaminopimelate => CO2 + L-Lysine  (cytosol)
   Genes: 1256212_._3_._peg_._2156

6. UDP-N-acetylmuramoyl-L-alanyl-D-glutamate:(L)-meso-2,6-diaminoheptanedioate gamma-ligase (ADP-forming), EC 6.3.2.13
   ATP + meso-2,6-Diaminopimelate + UDP-N-acetylmuramoyl-L-alanyl-D-glutamate => ADP + Phosphate + H+ + UDP-N-acetylmuramoyl-L-alanyl-D-gamma-glutamyl-meso-2-6-diaminopimelate  (cytosol)

7. UDP-N-acetylmuramoyl-L-alanyl-D-glutamyl-meso-2,6-diaminoheptanedioate:D-alanyl-D-alanine ligase(ADP-forming), EC 6.3.2.10, 6.3.2.15
   ATP + Ala-Ala + UDP-N-acetylmuramoyl-L-alanyl-D-gamma-glutamyl-meso-2-6-diaminopimelate => ADP + Phosphate + H+ + UDP-N-acetylmuramoyl-L-alanyl-D-glutamyl-6-carboxy-L-lysyl-D-alanyl- D-alanine  (cytosol)

8. rxn03012, EC 3.5.99.-
   L-2-Amino-6-oxopimelate => H2O + H+ + tetrahydrodipicolinate  (cytosol)